A KEGG organism pathway
Organism: Elizabethkingia anophelis JM-87 (Prokaryotes > Bacteria > Bacteroidota > Elizabethkingia)
Derived from the reference map by orthology, which does not show that the pathway is active here.

Reactions
  Cyclohexane-1-carboxylate => trans-4-Hydroxycyclohexanecarboxylate. Cyclohexane-1-carboxylate + 2 Reduced ferredoxin + Oxygen + 2 H+ <=> trans-4-Hydroxycyclohexanecarboxylate + 2 Oxidized ferredoxin + H2O (R13327, EC 1.14.15.40). Catalysed by ferredoxin, 2Fe-2S: BBD30_01900.
  3-Oxoadipyl-CoA => Succinyl-CoA + Acetyl-CoA. Succinyl-CoA + Acetyl-CoA <=> CoA + 3-Oxoadipyl-CoA (R00829, EC 2.3.1.16, 2.3.1.174). Catalysed by acetyl-CoA acyltransferase: BBD30_15745; 3-oxoadipyl-CoA thiolase: BBD30_09340.
  3,4-Dihydroxybenzoate => 3-Carboxy-cis,cis-muconate. 3,4-Dihydroxybenzoate + Oxygen <=> 3-Carboxy-cis,cis-muconate (R01631, EC 1.13.11.3). Catalysed by protocatechuate 3,4-dioxygenase, beta subunit: BBD30_15075.
  2-Carboxy-2,5-dihydro-5-oxofuran-2-acetate <=> 2-Oxo-2,3-dihydrofuran-5-acetate. 2-Carboxy-2,5-dihydro-5-oxofuran-2-acetate <=> 2-Oxo-2,3-dihydrofuran-5-acetate + CO2 (R03470, EC 4.1.1.44). Catalysed by 4-carboxymuconolactone decarboxylase: BBD30_16900.
  3-Hydroxypimeloyl-CoA => 3-Oxopimeloyl-CoA. 3-Hydroxypimeloyl-CoA + NAD+ <=> 3-Oxopimeloyl-CoA + NADH + H+ (R05305, EC 1.1.1.35). Catalysed by 3-hydroxyacyl-CoA dehydrogenase: BBD30_15735.
  3-Oxopimeloyl-CoA => Glutaryl-CoA. 3-Oxopimeloyl-CoA + CoA <=> Glutaryl-CoA + Acetyl-CoA (R05586, EC 2.3.1.16). Catalysed by acetyl-CoA acyltransferase: BBD30_15745.
  Glutaryl-CoA => Crotonoyl-CoA. Glutaryl-CoA + Electron-transferring flavoprotein <=> Crotonoyl-CoA + Reduced electron-transferring flavoprotein + CO2 (R02488, EC 1.3.8.6). Catalysed by glutaryl-CoA dehydrogenase: BBD30_02665, BBD30_15355.
  (S)-3-Hydroxybutanoyl-CoA => Acetoacetyl-CoA. (S)-3-Hydroxybutanoyl-CoA + NADP+ <=> Acetoacetyl-CoA + NADPH + H+ (R01976, EC 1.1.1.157). Catalysed by 3-hydroxybutyryl-CoA dehydrogenase: BBD30_02930, BBD30_09330, BBD30_18760.
  Acetoacetyl-CoA => Acetyl-CoA. 2 Acetyl-CoA <=> CoA + Acetoacetyl-CoA (R00238, EC 2.3.1.16, 2.3.1.9). Catalysed by acetyl-CoA C-acetyltransferase: BBD30_02780, BBD30_02790, BBD30_15535; acetyl-CoA acyltransferase: BBD30_15745.

The pathway described above: Benzoate degradation - Elizabethkingia anophelis JM-87
KEGG pathway een00362
Class: Metabolism > Xenobiotics biodegradation and metabolism
